Pathway: Biosynthesis of secondary metabolites - Escherichia sp. E4742 (part 1 of 3)
KEGG pathway esz01110
Organism: Escherichia sp. E4742 (Prokaryotes > Bacteria > Enterobacteria > Escherichia)
The steps and any description are KEGG's general ones. This genome's genes are matched to them by orthology.
Class: Pathway map

## Heme biosynthesis, plants and bacteria, glutamate => heme (module M00121, complete in this genome)
Step 1: L-Glutamate <=> L-Glutamyl-tRNA(Glu). tRNA(Glu) + L-Glutamate + ATP <=> L-Glutamyl-tRNA(Glu) + Diphosphate + AMP (R05578, EC 6.1.1.17). Catalysed by glutamyl-tRNA synthetase: gltX (FEM44_02045).
Step 2: L-Glutamyl-tRNA(Glu) <=> (S)-4-Amino-5-oxopentanoate. L-Glutamyl-tRNA(Glu) + NADPH + H+ <=> (S)-4-Amino-5-oxopentanoate + tRNA(Glu) + NADP+ (R04109, EC 1.2.1.70). Catalysed by glutamyl-tRNA reductase: hemA (FEM44_21045).
Step 3: (S)-4-Amino-5-oxopentanoate <=> 5-Aminolevulinate. 5-Aminolevulinate <=> (S)-4-Amino-5-oxopentanoate (R02272, EC 5.4.3.8). Catalysed by glutamate-1-semialdehyde 2,1-aminomutase: FEM44_15250.
Step 4: 5-Aminolevulinate <=> Porphobilinogen. 2 5-Aminolevulinate <=> Porphobilinogen + 2 H2O (R00036, EC 4.2.1.24). Catalysed by porphobilinogen synthase: hemB (FEM44_16405).
Step 5: Porphobilinogen <=> Hydroxymethylbilane. 4 Porphobilinogen + H2O <=> Hydroxymethylbilane + 4 Ammonia (R00084, EC 2.5.1.61). Catalysed by hydroxymethylbilane synthase: hemC (FEM44_09650).
Step 6: Hydroxymethylbilane <=> Uroporphyrinogen III. Hydroxymethylbilane <=> Uroporphyrinogen III + H2O (R03165, EC 4.2.1.75). Catalysed by uroporphyrinogen-III synthase: hemD (FEM44_09655).
Step 7: Uroporphyrinogen III <=> Coproporphyrinogen III. Uroporphyrinogen III <=> Coproporphyrinogen III + 4 CO2 (R03197, EC 4.1.1.37). Catalysed by uroporphyrinogen decarboxylase: hemE (FEM44_11720).
Step 8: Coproporphyrinogen III <=> Protoporphyrinogen IX. Coproporphyrinogen III + Oxygen <=> Protoporphyrinogen IX + 2 CO2 + 2 H2O (R03220, EC 1.3.3.3). Catalysed by coproporphyrinogen III oxidase: hemF (FEM44_02235). Alternatively: Coproporphyrinogen III + 2 S-Adenosyl-L-methionine <=> Protoporphyrinogen IX + 2 CO2 + 2 L-Methionine + 2 5'-Deoxyadenosine (R06895, EC 1.3.98.3). Catalysed by oxygen-independent coproporphyrinogen III oxidase: hemN (FEM44_09275).
Step 9: Protoporphyrinogen IX <=> Protoporphyrin. Protoporphyrinogen IX + 3 Quinone <=> Protoporphyrin + 3 Hydroquinone (R09489, EC 1.3.5.3). Catalysed by menaquinone-dependent protoporphyrinogen oxidase: hemG (FEM44_09365).
Step 10: Protoporphyrin <=> Heme. Protoporphyrin + Fe2+ <=> Heme + 2 H+ (R00310, EC 4.98.1.1). Catalysed by protoporphyrin/coproporphyrin ferrochelatase: FEM44_16915.

## Valine/isoleucine biosynthesis, pyruvate => valine / 2-oxobutanoate => isoleucine (module M00019, complete in this genome)
Step 1: Pyruvate <=> (S)-2-Acetolactate. (S)-2-Acetolactate + CO2 <=> 2 Pyruvate (R00226, EC 2.2.1.6). Catalysed by acetolactate synthase I/II/III large subunit: FEM44_09840, ilvB (FEM44_10280), ilvI (FEM44_14870); acetolactate synthase I/III small subunit: ilvN (FEM44_10285), ilvN (FEM44_14875); acetolactate synthase II small subunit: ilvM (FEM44_09835).
Step 2: (S)-2-Acetolactate <=> 3-Hydroxy-3-methyl-2-oxobutanoic acid (R05071, EC 1.1.1.86). Catalysed by ketol-acid reductoisomerase: ilvC (FEM44_09800).
Step 3: 3-Hydroxy-3-methyl-2-oxobutanoic acid <=> (R)-2,3-Dihydroxy-3-methylbutanoate. (R)-2,3-Dihydroxy-3-methylbutanoate + NADP+ <=> 3-Hydroxy-3-methyl-2-oxobutanoic acid + NADPH + H+ (R04440, EC 1.1.1.86). Catalysed by ketol-acid reductoisomerase: ilvC.
- Alternative to steps 2-3: (S)-2-Acetolactate => (R)-2,3-Dihydroxy-3-methylbutanoate. (R)-2,3-Dihydroxy-3-methylbutanoate + NADP+ <=> (S)-2-Acetolactate + NADPH + H+ (R04439, EC 1.1.1.86). Catalysed by ketol-acid reductoisomerase: ilvC.
Step 4: (R)-2,3-Dihydroxy-3-methylbutanoate <=> 3-Methyl-2-oxobutanoic acid. (R)-2,3-Dihydroxy-3-methylbutanoate <=> 3-Methyl-2-oxobutanoic acid + H2O (R04441, EC 4.2.1.9). Catalysed by dihydroxy-acid dehydratase: ilvD (FEM44_09825).
Step 5: 3-Methyl-2-oxobutanoic acid <=> L-Valine. L-Valine + 2-Oxoglutarate <=> 3-Methyl-2-oxobutanoic acid + L-Glutamate (R01214, EC 2.6.1.42). Catalysed by branched-chain amino acid aminotransferase: ilvE (FEM44_09830).
Step 6: New starting compound: 2-Oxobutanoate <=> (S)-2-Aceto-2-hydroxybutanoate. Pyruvate + 2-Oxobutanoate <=> (S)-2-Aceto-2-hydroxybutanoate + CO2 (R08648, EC 2.2.1.6). Catalysed by acetolactate synthase I/II/III large subunit: FEM44_09840, ilvB, ilvI; acetolactate synthase I/III small subunit: ilvN; acetolactate synthase II small subunit: ilvM.
Step 7: (S)-2-Aceto-2-hydroxybutanoate <=> (R)-3-Hydroxy-3-methyl-2-oxopentanoate (R05069, EC 1.1.1.86). Catalysed by ketol-acid reductoisomerase: ilvC.
Step 8: (R)-3-Hydroxy-3-methyl-2-oxopentanoate <=> (R)-2,3-Dihydroxy-3-methylpentanoate. (R)-2,3-Dihydroxy-3-methylpentanoate + NADP+ <=> (R)-3-Hydroxy-3-methyl-2-oxopentanoate + NADPH + H+ (R05068, EC 1.1.1.86). Catalysed by ketol-acid reductoisomerase: ilvC.
Step 9: (R)-2,3-Dihydroxy-3-methylpentanoate <=> (S)-3-Methyl-2-oxopentanoic acid. (R)-2,3-Dihydroxy-3-methylpentanoate <=> (S)-3-Methyl-2-oxopentanoic acid + H2O (R05070, EC 4.2.1.9). Catalysed by dihydroxy-acid dehydratase: ilvD.
Step 10: (S)-3-Methyl-2-oxopentanoic acid <=> L-Isoleucine. L-Isoleucine + 2-Oxoglutarate <=> (S)-3-Methyl-2-oxopentanoic acid + L-Glutamate (R02199, EC 2.6.1.42). Catalysed by branched-chain amino acid aminotransferase: ilvE.

## Histidine biosynthesis, PRPP => histidine (module M00026, complete in this genome)
Step 1: 5-Phospho-alpha-D-ribose 1-diphosphate <=> 1-(5-Phospho-D-ribosyl)-ATP. 1-(5-Phospho-D-ribosyl)-ATP + Diphosphate <=> ATP + 5-Phospho-alpha-D-ribose 1-diphosphate (R01071, EC 2.4.2.17). Catalysed by ATP phosphoribosyltransferase: hisG (FEM44_25035).
Step 2: 1-(5-Phospho-D-ribosyl)-ATP <=> Phosphoribosyl-AMP. 1-(5-Phospho-D-ribosyl)-ATP + H2O <=> Phosphoribosyl-AMP + Diphosphate (R04035, EC 3.6.1.31). Catalysed by phosphoribosyl-AMP cyclohydrolase / phosphoribosyl-ATP pyrophosphohydrolase: FEM44_25070.
Step 3: Phosphoribosyl-AMP <=> 5-(5-Phospho-D-ribosylaminoformimino)-1-(5-phosphoribosyl)-imidazole-4-carboxamide. Phosphoribosyl-AMP + H2O <=> 5-(5-Phospho-D-ribosylaminoformimino)-1-(5-phosphoribosyl)-imidazole-4-carboxamide (R04037, EC 3.5.4.19). Catalysed by phosphoribosyl-AMP cyclohydrolase / phosphoribosyl-ATP pyrophosphohydrolase: FEM44_25070.
Step 4: 5-(5-Phospho-D-ribosylaminoformimino)-1-(5-phosphoribosyl)-imidazole-4-carboxamide <=> N-(5'-Phospho-D-1'-ribulosylformimino)-5-amino-1-(5''-phospho-D-ribosyl)-4-imidazolecarboxamide (R04640, EC 5.3.1.16). Catalysed by phosphoribosylformimino-5-aminoimidazole carboxamide ribotide isomerase: hisA (FEM44_25060).
Step 5: N-(5'-Phospho-D-1'-ribulosylformimino)-5-amino-1-(5''-phospho-D-ribosyl)-4-imidazolecarboxamide <=> D-erythro-1-(Imidazol-4-yl)glycerol 3-phosphate. N-(5'-Phospho-D-1'-ribulosylformimino)-5-amino-1-(5''-phospho-D-ribosyl)-4-imidazolecarboxamide + L-Glutamine <=> D-erythro-1-(Imidazol-4-yl)glycerol 3-phosphate + 1-(5'-Phosphoribosyl)-5-amino-4-imidazolecarboxamide + L-Glutamate (R04558, EC 4.3.2.10). Catalysed by imidazole glycerol-phosphate synthase subunit HisF: hisF (FEM44_25065); imidazole glycerol-phosphate synthase subunit HisH: hisH (FEM44_25055).
Step 6: D-erythro-1-(Imidazol-4-yl)glycerol 3-phosphate <=> 3-(Imidazol-4-yl)-2-oxopropyl phosphate. D-erythro-1-(Imidazol-4-yl)glycerol 3-phosphate <=> 3-(Imidazol-4-yl)-2-oxopropyl phosphate + H2O (R03457, EC 4.2.1.19). Catalysed by imidazoleglycerol-phosphate dehydratase / histidinol-phosphatase: hisB (FEM44_25050).
Step 7: 3-(Imidazol-4-yl)-2-oxopropyl phosphate <=> L-Histidinol phosphate. L-Histidinol phosphate + 2-Oxoglutarate <=> 3-(Imidazol-4-yl)-2-oxopropyl phosphate + L-Glutamate (R03243, EC 2.6.1.9). Catalysed by histidinol-phosphate aminotransferase: hisC (FEM44_25045).
Step 8: L-Histidinol phosphate <=> L-Histidinol. L-Histidinol phosphate + H2O <=> L-Histidinol + Orthophosphate (R03013, EC 3.1.3.15). Catalysed by imidazoleglycerol-phosphate dehydratase / histidinol-phosphatase: hisB.
Step 9: L-Histidinol <=> L-Histidinal. L-Histidinol + NAD+ <=> L-Histidinal + NADH + H+ (R03012, EC 1.1.1.23). Catalysed by histidinol dehydrogenase: hisD (FEM44_25040).
Step 10: L-Histidinal <=> L-Histidine. L-Histidinal + H2O + NAD+ <=> L-Histidine + NADH + H+ (R01163, EC 1.1.1.23). Catalysed by histidinol dehydrogenase: hisD.

## Riboflavin biosynthesis, plants and bacteria, GTP => riboflavin/FMN/FAD (module M00125, complete in this genome)
Step 1: GTP <=> 2,5-Diamino-6-(5-phospho-D-ribosylamino)pyrimidin-4(3H)-one. GTP + 4 H2O <=> Formate + 2,5-Diamino-6-(5-phospho-D-ribosylamino)pyrimidin-4(3H)-one + 2 Orthophosphate (R00425, EC 3.5.4.25). Catalysed by GTP cyclohydrolase II: ribA (FEM44_21445).
Step 2: 2,5-Diamino-6-(5-phospho-D-ribosylamino)pyrimidin-4(3H)-one <=> 5-Amino-6-(5'-phosphoribosylamino)uracil. 2,5-Diamino-6-(5-phospho-D-ribosylamino)pyrimidin-4(3H)-one + H2O <=> 5-Amino-6-(5'-phosphoribosylamino)uracil + Ammonia (R03459, EC 3.5.4.26). Catalysed by diaminohydroxyphosphoribosylaminopyrimidine deaminase / 5-amino-6-(5-phosphoribosylamino)uracil reductase: ribD (FEM44_16610).
Step 3: 5-Amino-6-(5'-phosphoribosylamino)uracil <=> 5-Amino-6-(5'-phospho-D-ribitylamino)uracil. 5-Amino-6-(5'-phospho-D-ribitylamino)uracil + NADP+ <=> 5-Amino-6-(5'-phosphoribosylamino)uracil + NADPH + H+ (R03458, EC 1.1.1.193). Catalysed by diaminohydroxyphosphoribosylaminopyrimidine deaminase / 5-amino-6-(5-phosphoribosylamino)uracil reductase: ribD.
Step 4: 5-Amino-6-(5'-phospho-D-ribitylamino)uracil <=> 5-Amino-6-(1-D-ribitylamino)uracil. 5-Amino-6-(5'-phospho-D-ribitylamino)uracil + H2O <=> 5-Amino-6-(1-D-ribitylamino)uracil + Orthophosphate (R07280, EC 3.1.3.104). Catalysed by FMN hydrolase / 5-amino-6-(5-phospho-D-ribitylamino)uracil phosphatase: ybjI (FEM44_18750); FMN hydrolase / 5-amino-6-(5-phospho-D-ribitylamino)uracil phosphatase: yigB (FEM44_09610).
Step 5: New starting compound: D-Ribulose 5-phosphate <=> L-3,4-Dihydroxybutan-2-one 4-phosphate. D-Ribulose 5-phosphate <=> L-3,4-Dihydroxybutan-2-one 4-phosphate + Formate (R07281, EC 4.1.99.12). Catalysed by 3,4-dihydroxy 2-butanone 4-phosphate synthase: ribB (FEM44_06305).
Step 6: 5-Amino-6-(1-D-ribitylamino)uracil + L-3,4-Dihydroxybutan-2-one 4-phosphate <=> 6,7-Dimethyl-8-(D-ribityl)lumazine. 5-Amino-6-(1-D-ribitylamino)uracil + L-3,4-Dihydroxybutan-2-one 4-phosphate <=> 6,7-Dimethyl-8-(D-ribityl)lumazine + 2 H2O + Orthophosphate (R04457, EC 2.5.1.78). Catalysed by 6,7-dimethyl-8-ribityllumazine synthase: ribE (FEM44_16615).
Step 7: 6,7-Dimethyl-8-(D-ribityl)lumazine <=> Riboflavin. 2 6,7-Dimethyl-8-(D-ribityl)lumazine <=> Riboflavin + 5-Amino-6-(1-D-ribitylamino)uracil (R00066, EC 2.5.1.9). Catalysed by riboflavin synthase: FEM44_23245.
Step 8: Riboflavin <=> FMN. ATP + Riboflavin <=> ADP + FMN (R00549, EC 2.7.1.26). Catalysed by riboflavin kinase / FMN adenylyltransferase: ribF (FEM44_14620).
Step 9: FMN <=> FAD. ATP + FMN <=> Diphosphate + FAD (R00161, EC 2.7.7.2). Catalysed by riboflavin kinase / FMN adenylyltransferase: ribF.

## Menaquinone biosynthesis, chorismate (+ polyprenyl-PP) => menaquinol (module M00116, complete in this genome)
Step 1: Chorismate <=> Isochorismate (R01717, EC 5.4.4.2). Catalysed by isochorismate synthase: entC (FEM44_17400); menaquinone-specific isochorismate synthase: menF (FEM44_01525).
Step 2: Isochorismate <=> 2-Succinyl-5-enolpyruvyl-6-hydroxy-3-cyclohexene-1-carboxylate. Isochorismate + 2-Oxoglutarate <=> 2-Succinyl-5-enolpyruvyl-6-hydroxy-3-cyclohexene-1-carboxylate + CO2 (R08165, EC 2.2.1.9). Catalysed by 2-succinyl-5-enolpyruvyl-6-hydroxy-3-cyclohexene-1-carboxylate synthase: menD (FEM44_01520).
Step 3: 2-Succinyl-5-enolpyruvyl-6-hydroxy-3-cyclohexene-1-carboxylate <=> (1R,6R)-6-Hydroxy-2-succinylcyclohexa-2,4-diene-1-carboxylate. 2-Succinyl-5-enolpyruvyl-6-hydroxy-3-cyclohexene-1-carboxylate <=> (1R,6R)-6-Hydroxy-2-succinylcyclohexa-2,4-diene-1-carboxylate + Pyruvate (R08166, EC 4.2.99.20). Catalysed by 2-succinyl-6-hydroxy-2,4-cyclohexadiene-1-carboxylate synthase: menH (FEM44_01515).
Step 4: (1R,6R)-6-Hydroxy-2-succinylcyclohexa-2,4-diene-1-carboxylate <=> 2-Succinylbenzoate. 2-Succinylbenzoate + H2O <=> (1R,6R)-6-Hydroxy-2-succinylcyclohexa-2,4-diene-1-carboxylate (R04031, EC 4.2.1.113). Catalysed by o-succinylbenzoate synthase: menC (FEM44_01505).
Step 5: 2-Succinylbenzoate <=> 2-Succinylbenzoyl-CoA. ATP + 2-Succinylbenzoate + CoA <=> AMP + Diphosphate + 2-Succinylbenzoyl-CoA (R04030, EC 6.2.1.26). Catalysed by o-succinylbenzoate---CoA ligase: menE (FEM44_01500).
Step 6: 2-Succinylbenzoyl-CoA <=> 1,4-Dihydroxy-2-naphthoyl-CoA. 2-Succinylbenzoyl-CoA <=> 1,4-Dihydroxy-2-naphthoyl-CoA + H2O (R07263, EC 4.1.3.36). Catalysed by naphthoate synthase: menB (FEM44_01510).
Step 7: 1,4-Dihydroxy-2-naphthoyl-CoA <=> 1,4-Dihydroxy-2-naphthoate. 1,4-Dihydroxy-2-naphthoyl-CoA + H2O <=> 1,4-Dihydroxy-2-naphthoate + CoA (R07262, EC 3.1.2.28). Catalysed by 1,4-dihydroxy-2-naphthoyl-CoA hydrolase: menI (FEM44_23365).
Step 8: 1,4-Dihydroxy-2-naphthoate + all-trans-Polyprenyl diphosphate <=> Demethylmenaquinol. all-trans-Polyprenyl diphosphate + 1,4-Dihydroxy-2-naphthoate <=> Demethylmenaquinol + Diphosphate + CO2 (R10757, EC 2.5.1.74). Catalysed by 1,4-dihydroxy-2-naphthoate polyprenyltransferase: menA (FEM44_11325).
Step 9: Demethylmenaquinol <=> Menaquinol. Demethylmenaquinol + S-Adenosyl-L-methionine <=> Menaquinol + S-Adenosyl-L-homocysteine (R09736, EC 2.1.1.163). Catalysed by demethylmenaquinone methyltransferase / 2-methoxy-6-polyprenyl-1,4-benzoquinol methylase: ubiE (FEM44_09440).

## Ubiquinone biosynthesis, prokaryotes, chorismate (+ polyprenyl-PP) => ubiquinol (module M00117, complete in this genome)
Step 1: Chorismate <=> 4-Hydroxybenzoate. 4-Hydroxybenzoate + Pyruvate <=> Chorismate (R01302, EC 4.1.3.40). Catalysed by chorismate lyase: ubiC (FEM44_12070).
Step 2: 4-Hydroxybenzoate + all-trans-Polyprenyl diphosphate <=> 4-Hydroxy-3-polyprenylbenzoate. all-trans-Polyprenyl diphosphate + 4-Hydroxybenzoate <=> 4-Hydroxy-3-polyprenylbenzoate + Diphosphate (R05000, EC 2.5.1.39). Catalysed by 4-hydroxybenzoate polyprenyltransferase: FEM44_12075.
Step 3: 4-Hydroxy-3-polyprenylbenzoate <=> 2-Polyprenylphenol. 2-Polyprenylphenol + CO2 <=> 4-Hydroxy-3-polyprenylbenzoate (R04985, EC 4.1.1.98). Catalysed by 4-hydroxy-3-polyprenylbenzoate decarboxylase: ubiD (FEM44_09400); flavin prenyltransferase: FEM44_01735, FEM44_03585.
Step 4: 2-Polyprenylphenol <=> 2-Polyprenyl-6-hydroxyphenol. 2-Polyprenylphenol + NADPH + H+ + Oxygen <=> 2-Polyprenyl-6-hydroxyphenol + NADP+ + H2O (R08768, EC 1.14.13.240). Catalysed by 2-polyprenylphenol 6-hydroxylase: ubiI (FEM44_04400).
Step 5: 2-Polyprenyl-6-hydroxyphenol <=> 2-Polyprenyl-6-methoxyphenol. 2-Polyprenyl-6-hydroxyphenol + S-Adenosyl-L-methionine <=> 2-Polyprenyl-6-methoxyphenol + S-Adenosyl-L-homocysteine (R08769, EC 2.1.1.222). Catalysed by 2-polyprenyl-6-hydroxyphenyl methylase / 3-demethylubiquinone-9 3-methyltransferase: ubiG (FEM44_01355).
Step 6: 2-Polyprenyl-6-methoxyphenol <=> 2-Methoxy-6-all-trans-polyprenyl-1,4-benzoquinol. 2-Polyprenyl-6-methoxyphenol + Oxygen <=> 2-Methoxy-6-all-trans-polyprenyl-1,4-benzoquinol + H2O (R12658, EC 1.14.13.-). Catalysed by 2-octaprenyl-6-methoxyphenol hydroxylase: ubiH (FEM44_04405).
Step 7: 2-Methoxy-6-all-trans-polyprenyl-1,4-benzoquinol <=> 5-Methoxy-2-methyl-3-(all-trans-polyprenyl)benzene-1,4-diol. S-Adenosyl-L-methionine + 2-Methoxy-6-all-trans-polyprenyl-1,4-benzoquinol <=> S-Adenosyl-L-homocysteine + 5-Methoxy-2-methyl-3-(all-trans-polyprenyl)benzene-1,4-diol (R09737, EC 2.1.1.201). Catalysed by demethylmenaquinone methyltransferase / 2-methoxy-6-polyprenyl-1,4-benzoquinol methylase: ubiE.
Step 8: 5-Methoxy-2-methyl-3-(all-trans-polyprenyl)benzene-1,4-diol <=> 3-Demethylubiquinol. 5-Methoxy-2-methyl-3-(all-trans-polyprenyl)benzene-1,4-diol + Reduced acceptor + Oxygen <=> 3-Demethylubiquinol + Acceptor + H2O (R12067, EC 1.14.99.60). Catalysed by 3-demethoxyubiquinol 3-hydroxylase: ubiF (FEM44_17725).
Step 9: 3-Demethylubiquinol <=> Ubiquinol. S-Adenosyl-L-methionine + 3-Demethylubiquinol <=> S-Adenosyl-L-homocysteine + Ubiquinol (R12657, EC 2.1.1.64). Catalysed by 2-polyprenyl-6-hydroxyphenyl methylase / 3-demethylubiquinone-9 3-methyltransferase: ubiG.

## C5 isoprenoid biosynthesis, non-mevalonate pathway (module M00096, complete in this genome)
Step 1: D-Glyceraldehyde 3-phosphate + Pyruvate <=> 1-Deoxy-D-xylulose 5-phosphate. Pyruvate + D-Glyceraldehyde 3-phosphate <=> 1-Deoxy-D-xylulose 5-phosphate + CO2 (R05636, EC 2.2.1.7). Catalysed by 1-deoxy-D-xylulose-5-phosphate synthase: FEM44_16640.
Step 2: 1-Deoxy-D-xylulose 5-phosphate <=> 2-C-Methyl-D-erythritol 4-phosphate. 2-C-Methyl-D-erythritol 4-phosphate + NADP+ <=> 1-Deoxy-D-xylulose 5-phosphate + NADPH + H+ (R05688, EC 1.1.1.267). Catalysed by 1-deoxy-D-xylulose-5-phosphate reductoisomerase: ispC (FEM44_15345).
Step 3: 2-C-Methyl-D-erythritol 4-phosphate <=> 4-(Cytidine 5'-diphospho)-2-C-methyl-D-erythritol. 2-C-Methyl-D-erythritol 4-phosphate + CTP <=> 4-(Cytidine 5'-diphospho)-2-C-methyl-D-erythritol + Diphosphate (R05633, EC 2.7.7.60). Catalysed by 2-C-methyl-D-erythritol 4-phosphate cytidylyltransferase: ispD (FEM44_03625).
Step 4: 4-(Cytidine 5'-diphospho)-2-C-methyl-D-erythritol <=> 2-Phospho-4-(cytidine 5'-diphospho)-2-C-methyl-D-erythritol. 4-(Cytidine 5'-diphospho)-2-C-methyl-D-erythritol + ATP <=> 2-Phospho-4-(cytidine 5'-diphospho)-2-C-methyl-D-erythritol + ADP (R05634, EC 2.7.1.148). Catalysed by 4-diphosphocytidyl-2-C-methyl-D-erythritol kinase: ispE (FEM44_21035).
Step 5: 2-Phospho-4-(cytidine 5'-diphospho)-2-C-methyl-D-erythritol <=> 2-C-Methyl-D-erythritol 2,4-cyclodiphosphate. 2-Phospho-4-(cytidine 5'-diphospho)-2-C-methyl-D-erythritol <=> 2-C-Methyl-D-erythritol 2,4-cyclodiphosphate + CMP (R05637, EC 4.6.1.12). Catalysed by 2-C-methyl-D-erythritol 2,4-cyclodiphosphate synthase: ispF (FEM44_03620).
Step 6: 2-C-Methyl-D-erythritol 2,4-cyclodiphosphate <=> 1-Hydroxy-2-methyl-2-butenyl 4-diphosphate. 2-C-Methyl-D-erythritol 2,4-cyclodiphosphate + 2 Reduced ferredoxin <=> 1-Hydroxy-2-methyl-2-butenyl 4-diphosphate + H2O + 2 Oxidized ferredoxin (R08689, EC 1.17.7.1). Catalysed by (E)-4-hydroxy-3-methylbut-2-enyl-diphosphate synthase: ispG (FEM44_02565). Alternatively: 1-Hydroxy-2-methyl-2-butenyl 4-diphosphate + H2O + Oxidized flavodoxin <=> 2-C-Methyl-D-erythritol 2,4-cyclodiphosphate + Reduced flavodoxin (R10859, EC 1.17.7.3). Catalysed by (E)-4-hydroxy-3-methylbut-2-enyl-diphosphate synthase: ispG.
Step 7: 1-Hydroxy-2-methyl-2-butenyl 4-diphosphate <=> Isopentenyl diphosphate. 1-Hydroxy-2-methyl-2-butenyl 4-diphosphate + 2 Reduced ferredoxin + 2 H+ <=> Isopentenyl diphosphate + 2 Oxidized ferredoxin + H2O (R05884, EC 1.17.7.4). Catalysed by 4-hydroxy-3-methylbut-2-en-1-yl diphosphate reductase: ispH (FEM44_14640).
Step 8: Isopentenyl diphosphate <=> Dimethylallyl diphosphate (R01123, EC 5.3.3.2). Catalysed by isopentenyl-diphosphate Delta-isomerase: FEM44_04315.

## Siroheme biosynthesis, glutamyl-tRNA => siroheme (module M00846, complete in this genome)
Step 1: L-Glutamyl-tRNA(Glu) <=> (S)-4-Amino-5-oxopentanoate. Reaction R04109 (hemA), as in step 2 of module M00121.
Step 2: (S)-4-Amino-5-oxopentanoate <=> 5-Aminolevulinate. Reaction R02272 (FEM44_15250), as in step 3 of module M00121.
Step 3: 5-Aminolevulinate <=> Porphobilinogen. Reaction R00036 (hemB), as in step 4 of module M00121.
Step 4: Porphobilinogen <=> Hydroxymethylbilane. Reaction R00084 (hemC), as in step 5 of module M00121.
Step 5: Hydroxymethylbilane <=> Uroporphyrinogen III. Reaction R03165 (hemD), as in step 6 of module M00121.
Step 6: Uroporphyrinogen III <=> Precorrin 2. 2 S-Adenosyl-L-methionine + Uroporphyrinogen III <=> 2 S-Adenosyl-L-homocysteine + Precorrin 2 (R03194, EC 2.1.1.107). Catalysed by uroporphyrin-III C-methyltransferase / precorrin-2 dehydrogenase / sirohydrochlorin ferrochelatase: cobA (FEM44_07820); uroporphyrin-III C-methyltransferase: hemX (FEM44_09660).
Step 7: Precorrin 2 <=> Sirohydrochlorin. Precorrin 2 + NAD+ <=> Sirohydrochlorin + NADH + H+ (R03947, EC 1.3.1.76). Catalysed by uroporphyrin-III C-methyltransferase / precorrin-2 dehydrogenase / sirohydrochlorin ferrochelatase: cobA.
Step 8: Sirohydrochlorin <=> Siroheme. Siroheme + 2 H+ <=> Fe2+ + Sirohydrochlorin (R02864, EC 4.99.1.4). Catalysed by uroporphyrin-III C-methyltransferase / precorrin-2 dehydrogenase / sirohydrochlorin ferrochelatase: cobA.

## Ubiquinone biosynthesis, O2-independent, prokaryotes, chorismate (+ polyprenyl-PP) => ubiquinol (module M00989, complete in this genome)
Step 1: Chorismate <=> 4-Hydroxybenzoate. Reaction R01302 (ubiC), as in step 1 of module M00117.
Step 2: 4-Hydroxybenzoate + all-trans-Polyprenyl diphosphate <=> 4-Hydroxy-3-polyprenylbenzoate. Reaction R05000 (FEM44_12075), as in step 2 of module M00117.
Step 3: 4-Hydroxy-3-polyprenylbenzoate <=> 2-Polyprenylphenol. Reaction R04985 (ubiD, FEM44_01735, FEM44_03585), as in step 3 of module M00117.
Step 4: 2-Polyprenylphenol <=> 2-Polyprenyl-6-hydroxyphenol. 2-Polyprenylphenol + Prephenate + Acceptor <=> 2-Polyprenyl-6-hydroxyphenol + Phenylpyruvate + CO2 + Reduced acceptor (R13439, EC 1.97.1.15). Catalysed by 2-(all-trans-polyprenyl)phenol 6-hydroxylase (prephenate) UbiU: FEM44_06815; 2-(all-trans-polyprenyl)phenol 6-hydroxylase (prephenate) UbiV: FEM44_06820.
Step 5: 2-Polyprenyl-6-hydroxyphenol <=> 2-Polyprenyl-6-methoxyphenol. Reaction R08769 (ubiG), as in step 5 of module M00117.
Step 6: 2-Polyprenyl-6-methoxyphenol <=> 2-Methoxy-6-all-trans-polyprenyl-1,4-benzoquinol. 2-Polyprenyl-6-methoxyphenol + Prephenate + Acceptor <=> 2-Methoxy-6-all-trans-polyprenyl-1,4-benzoquinol + Phenylpyruvate + CO2 + Reduced acceptor (R13440, EC 1.97.1.15). Catalysed by 2-(all-trans-polyprenyl)phenol 6-hydroxylase (prephenate) UbiU: FEM44_06815; 2-(all-trans-polyprenyl)phenol 6-hydroxylase (prephenate) UbiV: FEM44_06820.
Step 7: 2-Methoxy-6-all-trans-polyprenyl-1,4-benzoquinol <=> 5-Methoxy-2-methyl-3-(all-trans-polyprenyl)benzene-1,4-diol. Reaction R09737 (ubiE), as in step 7 of module M00117.
Step 8: 5-Methoxy-2-methyl-3-(all-trans-polyprenyl)benzene-1,4-diol <=> 3-Demethylubiquinol. 5-Methoxy-2-methyl-3-(all-trans-polyprenyl)benzene-1,4-diol + Prephenate + Acceptor <=> 3-Demethylubiquinol + Phenylpyruvate + CO2 + Reduced acceptor (R13441, EC 1.97.1.15). Catalysed by 2-(all-trans-polyprenyl)phenol 6-hydroxylase (prephenate) UbiU: FEM44_06815; 2-(all-trans-polyprenyl)phenol 6-hydroxylase (prephenate) UbiV: FEM44_06820.
Step 9: 3-Demethylubiquinol <=> Ubiquinol. Reaction R12657 (ubiG), as in step 9 of module M00117.

## Shikimate pathway, phosphoenolpyruvate + erythrose-4P => chorismate (module M00022, complete in this genome)
Step 1: Phosphoenolpyruvate + D-Erythrose 4-phosphate <=> 2-Dehydro-3-deoxy-D-arabino-heptonate 7-phosphate. Phosphoenolpyruvate + D-Erythrose 4-phosphate + H2O <=> 2-Dehydro-3-deoxy-D-arabino-heptonate 7-phosphate + Orthophosphate (R01826, EC 2.5.1.54). Catalysed by 3-deoxy-7-phosphoheptulonate synthase: aroF (FEM44_03010), aroG (FEM44_18250), aroH (FEM44_23460).
Step 2: 2-Dehydro-3-deoxy-D-arabino-heptonate 7-phosphate <=> 3-Dehydroquinate. 2-Dehydro-3-deoxy-D-arabino-heptonate 7-phosphate <=> 3-Dehydroquinate + Orthophosphate (R03083, EC 4.2.3.4). Catalysed by 3-dehydroquinate synthase: aroB (FEM44_07895).
Step 3: 3-Dehydroquinate <=> 3-Dehydroshikimate. 3-Dehydroquinate <=> 3-Dehydroshikimate + H2O (R03084, EC 4.2.1.10). Catalysed by 3-dehydroquinate dehydratase I: aroD (FEM44_23405).
Step 4: 3-Dehydroshikimate <=> Shikimate. Shikimate + NADP+ <=> 3-Dehydroshikimate + NADPH + H+ (R02413, EC 1.1.1.25, 1.1.1.282). Catalysed by shikimate dehydrogenase: aroE (FEM44_07445); quinate/shikimate dehydrogenase: ydiB (FEM44_23400).
Step 5: Shikimate <=> Shikimate 3-phosphate. ATP + Shikimate <=> ADP + Shikimate 3-phosphate (R02412, EC 2.7.1.71). Catalysed by shikimate kinase: aroK (FEM44_07900), aroL (FEM44_16480).
Step 6: Shikimate 3-phosphate <=> 5-O-(1-Carboxyvinyl)-3-phosphoshikimate. Phosphoenolpyruvate + Shikimate 3-phosphate <=> Orthophosphate + 5-O-(1-Carboxyvinyl)-3-phosphoshikimate (R03460, EC 2.5.1.19). Catalysed by 3-phosphoshikimate 1-carboxyvinyltransferase: aroA (FEM44_19115).
Step 7: 5-O-(1-Carboxyvinyl)-3-phosphoshikimate <=> Chorismate. 5-O-(1-Carboxyvinyl)-3-phosphoshikimate <=> Chorismate + Orthophosphate (R01714, EC 4.2.3.5). Catalysed by chorismate synthase: aroC (FEM44_01825).

## Tryptophan biosynthesis, chorismate => tryptophan (module M00023, complete in this genome)
Step 1: Chorismate <=> Anthranilate. Chorismate + Ammonia <=> Anthranilate + Pyruvate + H2O (R00985, EC 4.1.3.27). Catalysed by anthranilate synthase component I: trpE (FEM44_21355); anthranilate synthase/phosphoribosyltransferase: trpD (FEM44_21350). Alternatively: Chorismate + L-Glutamine <=> Anthranilate + Pyruvate + L-Glutamate (R00986, EC 4.1.3.27). Catalysed by anthranilate synthase component I: trpE; anthranilate synthase/phosphoribosyltransferase: trpD.
Step 2: Anthranilate <=> N-(5-Phospho-D-ribosyl)anthranilate. N-(5-Phospho-D-ribosyl)anthranilate + Diphosphate <=> Anthranilate + 5-Phospho-alpha-D-ribose 1-diphosphate (R01073, EC 2.4.2.18). Catalysed by anthranilate synthase/phosphoribosyltransferase: trpD.
Step 3: N-(5-Phospho-D-ribosyl)anthranilate <=> 1-(2-Carboxyphenylamino)-1-deoxy-D-ribulose 5-phosphate (R03509, EC 5.3.1.24). Catalysed by indole-3-glycerol phosphate synthase / phosphoribosylanthranilate isomerase: trpCF (FEM44_21345).
Step 4: 1-(2-Carboxyphenylamino)-1-deoxy-D-ribulose 5-phosphate <=> Indoleglycerol phosphate. 1-(2-Carboxyphenylamino)-1-deoxy-D-ribulose 5-phosphate <=> Indoleglycerol phosphate + CO2 + H2O (R03508, EC 4.1.1.48). Catalysed by indole-3-glycerol phosphate synthase / phosphoribosylanthranilate isomerase: trpCF.
Step 5: Indoleglycerol phosphate <=> L-Tryptophan. L-Serine + Indoleglycerol phosphate <=> L-Tryptophan + D-Glyceraldehyde 3-phosphate + H2O (R02722, EC 4.2.1.20). Catalysed by tryptophan synthase alpha chain: trpA (FEM44_21335); tryptophan synthase beta chain: trpB (FEM44_21340).

## Glyoxylate cycle (module M00012, complete in this genome)
Step 1: Acetyl-CoA + Oxaloacetate <=> Citrate. Citrate + CoA <=> Acetyl-CoA + H2O + Oxaloacetate (R00351, EC 2.3.3.1, 2.3.3.5). Catalysed by citrate synthase: gltA (FEM44_18005); 2-methylcitrate synthase: prpC (FEM44_16240).
Step 2: Citrate <=> cis-Aconitate. Citrate <=> cis-Aconitate + H2O (R01325, EC 4.2.1.3). Catalysed by aconitate hydratase: FEM44_18360, acnA (FEM44_21440); aconitate hydratase 2 / 2-methylisocitrate dehydratase: acnB (FEM44_15065).
Step 3: cis-Aconitate <=> Isocitrate. Isocitrate <=> cis-Aconitate + H2O (R01900, EC 4.2.1.3). Catalysed by aconitate hydratase: FEM44_18360, acnA; aconitate hydratase 2 / 2-methylisocitrate dehydratase: acnB.
Step 4: Isocitrate <=> Glyoxylate. Isocitrate <=> Succinate + Glyoxylate (R00479, EC 4.1.3.1). Catalysed by isocitrate/methylisocitrate lyase: aceA (FEM44_11810).
Step 5: Acetyl-CoA + Glyoxylate <=> (S)-Malate. (S)-Malate + CoA <=> Acetyl-CoA + H2O + Glyoxylate (R00472, EC 2.3.3.9). Catalysed by malate synthase: glcB (FEM44_05900), aceB (FEM44_11805).
Step 6: (S)-Malate <=> Oxaloacetate. (S)-Malate + NAD+ <=> Oxaloacetate + NADH + H+ (R00342, EC 1.1.1.37). Catalysed by malate dehydrogenase: mdh (FEM44_07180).

## Threonine biosynthesis, aspartate => homoserine => threonine (module M00018, complete in this genome)
Step 1: L-Aspartate <=> 4-Phospho-L-aspartate. ATP + L-Aspartate <=> ADP + 4-Phospho-L-aspartate (R00480, EC 2.7.2.4). Catalysed by aspartate kinase: lysC (FEM44_12000); bifunctional aspartokinase / homoserine dehydrogenase 1: thrA (FEM44_14530); bifunctional aspartokinase / homoserine dehydrogenase 2: FEM44_11400.
Step 2: 4-Phospho-L-aspartate <=> L-Aspartate 4-semialdehyde. L-Aspartate 4-semialdehyde + Orthophosphate + NADP+ <=> 4-Phospho-L-aspartate + NADPH + H+ (R02291, EC 1.2.1.11). Catalysed by aspartate-semialdehyde dehydrogenase: asd (FEM44_08135).
Step 3: L-Aspartate 4-semialdehyde <=> L-Homoserine. L-Homoserine + NAD+ <=> L-Aspartate 4-semialdehyde + NADH + H+ (R01773, EC 1.1.1.3). Catalysed by bifunctional aspartokinase / homoserine dehydrogenase 1: thrA; bifunctional aspartokinase / homoserine dehydrogenase 2: FEM44_11400. Alternatively: L-Homoserine + NADP+ <=> L-Aspartate 4-semialdehyde + NADPH + H+ (R01775, EC 1.1.1.3). Catalysed by bifunctional aspartokinase / homoserine dehydrogenase 1: thrA; bifunctional aspartokinase / homoserine dehydrogenase 2: FEM44_11400.
